# Phenylalanine metabolism - Sphingobium sp. AntQ-1
KEGG pathway spag00360
Organism: Sphingobium sp. AntQ-1 (Prokaryotes > Bacteria > Alphaproteobacteria > Sphingobium)
Derived from the reference map by orthology, which does not show that the pathway is active here.
Only part of this genome's gene assignments is listed here.
Class: Metabolism > Amino acid metabolism

Trans-cinnamate degradation, trans-cinnamate => acetyl-CoA (module M00545, partly present):
(1) trans-Cinnamate => cis-3-(3-Carboxyethenyl)-3,5-cyclohexadiene-1,2-diol. trans-Cinnamate + Oxygen + NADH + H+ <=> cis-3-(3-Carboxyethenyl)-3,5-cyclohexadiene-1,2-diol + NAD+ (R06783, EC 1.14.12.19). Catalysed by 3-phenylpropionate/trans-cinnamate dioxygenase ferredoxin reductase component: cndC1 (sphantq_03101).
(2) cis-3-(3-Carboxyethenyl)-3,5-cyclohexadiene-1,2-diol => trans-2,3-Dihydroxycinnamate. Reaction R06785.
(3) From the substrate of step 1: trans-Cinnamate => trans-3-Hydroxycinnamate. Reaction R06781.
(4) trans-3-Hydroxycinnamate => trans-2,3-Dihydroxycinnamate. trans-3-Hydroxycinnamate + Oxygen + NADH + H+ <=> trans-2,3-Dihydroxycinnamate + H2O + NAD+ (R06787, EC 1.14.13.127). Catalysed by 3-(3-hydroxy-phenyl)propionate hydroxylase: tsdB (sphantq_00970).
(5) trans-2,3-Dihydroxycinnamate => 2-Hydroxy-6-ketononatrienedioate. Reaction R06788.
(6) 2-Hydroxy-6-ketononatrienedioate => 2-Hydroxy-2,4-pentadienoate. Reaction R06789.
(7) 2-Hydroxy-2,4-pentadienoate => 4-Hydroxy-2-oxopentanoate. 2-Hydroxy-2,4-pentadienoate + H2O <=> 4-Hydroxy-2-oxopentanoate (R02601, EC 4.2.1.80). Catalysed by 2-keto-4-pentenoate hydratase: amnF (sphantq_04469).
(8) 4-Hydroxy-2-oxopentanoate => Acetaldehyde. Acetaldehyde + Pyruvate <=> 4-Hydroxy-2-oxopentanoate (R00750, EC 4.1.3.39). Catalysed by 4-hydroxy 2-oxovalerate aldolase: mhpE (sphantq_04432).
(9) Acetaldehyde <=> Acetyl-CoA. Acetaldehyde + CoA + NAD+ <=> Acetyl-CoA + NADH + H+ (R00228, EC 1.2.1.10). Catalysed by acetaldehyde dehydrogenase: mhpF (sphantq_04433).

Further reactions:
- 2-(1,2-Epoxy-1,2-dihydrophenyl)acetyl-CoA <=> 2-Oxepin-2(3H)-ylideneacetyl-CoA (R09837, EC 5.3.3.18). Catalysed by 2-(1,2-epoxy-1,2-dihydrophenyl)acetyl-CoA isomerase: crt_2 (sphantq_03268).
- 3-Oxo-5,6-dehydrosuberyl-CoA => 5-Carboxy-2-pentenoyl-CoA. 3-Oxo-5,6-dehydrosuberyl-CoA + CoA <=> 5-Carboxy-2-pentenoyl-CoA + Acetyl-CoA (R09839, EC 2.3.1.223). Catalysed by 2-(1,2-epoxy-1,2-dihydrophenyl)acetyl-CoA isomerase: crt_2.
- 5-Carboxy-2-pentenoyl-CoA => (3S)-3-Hydroxyadipyl-CoA. 5-Carboxy-2-pentenoyl-CoA + H2O <=> (3S)-3-Hydroxyadipyl-CoA (R06942, EC 4.2.1.17). Catalysed by enoyl-CoA hydratase: echA8_2 (sphantq_03031).
- (3S)-3-Hydroxyadipyl-CoA => 3-Oxoadipyl-CoA. (3S)-3-Hydroxyadipyl-CoA + NAD+ <=> 3-Oxoadipyl-CoA + NADH + H+ (R06941, EC 1.1.1.157). Catalysed by 3-hydroxybutyryl-CoA dehydrogenase: hbd (sphantq_01927), paaH (sphantq_03295).
- 3-(3-Hydroxyphenyl)propanoic acid => 3-(2,3-Dihydroxyphenyl)propanoate. 3-(3-Hydroxyphenyl)propanoic acid + Oxygen + NADH + H+ <=> 3-(2,3-Dihydroxyphenyl)propanoate + H2O + NAD+ (R06786, EC 1.14.13.127). Catalysed by 3-(3-hydroxy-phenyl)propionate hydroxylase: tsdB.
- Phenylpropanoate => cis-3-(Carboxy-ethyl)-3,5-cyclo-hexadiene-1,2-diol. Phenylpropanoate + Oxygen + NADH + H+ <=> cis-3-(Carboxy-ethyl)-3,5-cyclo-hexadiene-1,2-diol + NAD+ (R06782, EC 1.14.12.19). Catalysed by 3-phenylpropionate/trans-cinnamate dioxygenase ferredoxin reductase component: cndC1.
- Phenylpyruvate <=> L-Phenylalanine. L-Phenylalanine + 2-Oxoglutarate <=> Phenylpyruvate + L-Glutamate (R00694, EC 2.6.1.9). Catalysed by histidinol-phosphate aminotransferase: hisC_1 (sphantq_01313), hisC_2 (sphantq_02195), hisC_3 (sphantq_02759), hisC_4 (sphantq_02760).
- D-Phenylalanine => Phenylpyruvate. D-Phenylalanine + H2O + Quinone <=> Phenylpyruvate + Ammonia + Hydroquinone (R01374, EC 1.4.5.1). Catalysed by D-amino-acid dehydrogenase: dadA1 (sphantq_04096).
- D-Phenylalanine <=> Phenylpyruvate. D-Phenylalanine + 2-Oxoglutarate <=> Phenylpyruvate + D-Glutamate (R01582, EC 2.6.1.21). Catalysed by D-alanine transaminase: dat (sphantq_02523).
- 2-Phenylacetamide => Phenylacetic acid. 2-Phenylacetamide + H2O <=> Phenylacetic acid + Ammonia (R02540, EC 3.5.1.4). Catalysed by amidase: gatA_2 (sphantq_01621).
- L-Phenylalanine => 2-Phenylacetamide. L-Phenylalanine + Oxygen <=> 2-Phenylacetamide + CO2 (R00698, EC 1.11.1.21). Catalysed by catalase-peroxidase: katG_1 (sphantq_00917), katG_2 (sphantq_04396).
- L-Phenylalanine => L-Tyrosine. Tetrahydrobiopterin + L-Phenylalanine + Oxygen <=> Dihydrobiopterin + L-Tyrosine + H2O (R01795, EC 1.14.16.1). Catalysed by phenylalanine-4-hydroxylase: phhA (sphantq_02155).
